Path2Models BMID000000141863: Benzoxazinoid biosynthesis
Organism: Paenibacillus polymyxa (strain E681)
1 reaction and 2 genes.
The model assigns no subsystems; reactions are grouped by the KEGG pathway of their KEGG reaction, so a group may be only a fragment of its pathway. Arrows are two-way because the pipeline did not curate directions.

- indole + D-glyceraldehyde 3-phosphate <-> (1S,2R)-1-C-(indol-3-yl)glycerol 3-phosphate(2-) in the intracellular. (1S,2R)-1-C-(indol-3-yl)glycerol 3-phosphate D-glyceraldehyde-3-phosphate-lyase (EC 4.1.2.8, 4.2.1.20), encoded by PPE_02736 or MetaCyc_GH6J_2728_MONOMER. KEGG R02340.